EMBL GEMs Mesoflavibacter zeaxanthinifaciens DSM 18436: Vitamins and Cofactor Biosynthesis
Organism: Mesoflavibacter zeaxanthinifaciens DSM 18436
3 reactions and 3 genes.
The model file names no subsystems; reactions are grouped by the subsystem or pathway that their identifiers have in BiGG, VMH, KEGG or MetaCyc, so a group may be only a fragment of its pathway.

reaction | equation | compartment | EC | gene rule | PMID
ACPS: Acyl Carrier Protein Synthase | CoA + H2O -> 2 H+ + Pantetheine 4'-phosphate + Adenosine 3',5'-bisphosphate | cytosol | 3.6.1.- | WP_027878591.1 | -
CPPPGOAN2: Oxygen Independent coproporphyrinogen-III oxidase | 2 S-Adenosyl-L-methionine + Coproporphyrinogen III + 2 NADPH + 2 Ferredoxin (oxidized form 4:2) -> 2 CO2 + 2 5'-Deoxyadenosine + 2 H+ + 2 L-Methionine + 2 NADP+ + Protoporphyrinogen IX + 2 Ferredoxin (reduced form 4:2) | cytosol | - | WP_027880922.1 | -
PPNCL: Phosphopantothenate-cysteine ligase | D-4'-Phosphopantothenate + CTP + L-Cysteine -> N-((R)-4-Phosphopantothenoyl)-L-cysteine + CDP + H+ + Phosphate | cytosol | 6.3.2.5 | WP_027878753.1 | -

Genes: WP_027878591.1, WP_027880922.1, WP_027878753.1